# Metabolic pathways - Campylobacter fetus subsp. venerealis 97/608 (part 5 of 5)
KEGG pathway cfx01100
Organism: Campylobacter fetus subsp. venerealis 97/608 (Prokaryotes > Bacteria > Campylobacterota > Campylobacter)
The steps and any description are KEGG's general ones. This genome's genes are matched to them by orthology.

Further reactions
- dADP <=> dAMP. ATP + dAMP <=> ADP + dADP (R01547, EC 2.7.4.3). Catalysed by adenylate kinase: adk.
- dAMP <=> Deoxyadenosine. dAMP + H2O <=> Deoxyadenosine + Orthophosphate (R02088, EC 3.1.3.5). Catalysed by 5'/3'-nucleotidase: surE; 5'-nucleotidase / UDP-sugar diphosphatase: ushA.
- ATP <=> dATP. ATP + Formate <=> dATP + CO2 + H2O (R11634, EC 1.1.98.6). Catalysed by ribonucleoside-triphosphate reductase (formate): nrdD1.
- 1-(5'-Phosphoribosyl)-5-amino-4-imidazolecarboxamide <=> 5-Amino-4-imidazolecarboxyamide. 1-(5'-Phosphoribosyl)-5-amino-4-imidazolecarboxamide + Diphosphate <=> 5-Amino-4-imidazolecarboxyamide + 5-Phospho-alpha-D-ribose 1-diphosphate (R04378, EC 2.4.2.7). Catalysed by adenine phosphoribosyltransferase: apt.
- Dimethylallyl diphosphate <=> tRNA containing 6-isopentenyladenosine. Dimethylallyl diphosphate + tRNA adenine <=> Diphosphate + tRNA containing 6-isopentenyladenosine (R01122, EC 2.5.1.75). Catalysed by tRNA dimethylallyltransferase: miaA (CFV97608_0219).
- D-Fructose 1-phosphate <=> Glycerone phosphate. D-Fructose 1-phosphate <=> Glycerone phosphate + D-Glyceraldehyde (R02568, EC 4.1.2.13). Catalysed by fructose-bisphosphate aldolase, class II: fbaA.
- CTP <=> CMP. CTP + H2O <=> CMP + Diphosphate (R00515, EC 3.6.1.-). Catalysed by nucleoside triphosphate pyrophosphatase: maf (CFV97608_1087).
- CMP <=> Cytidine. CMP + H2O <=> Cytidine + Orthophosphate (R00511, EC 3.1.3.5). Catalysed by 5'/3'-nucleotidase: surE; 5'-nucleotidase / UDP-sugar diphosphatase: ushA.
- dCTP <=> dUTP. dCTP + H2O <=> dUTP + Ammonia (R02325, EC 3.5.4.13). Catalysed by dCTP deaminase: dcd (CFV97608_1699).
- dUDP <=> dUMP. ATP + dUMP <=> ADP + dUDP (R02098, EC 2.7.4.9). Catalysed by dTMP kinase: tmk.
- dUTP <=> UTP. UTP + Formate <=> dUTP + CO2 + H2O (R11635, EC 1.1.98.6). Catalysed by ribonucleoside-triphosphate reductase (formate): nrdD1.
- CTP <=> dCTP. CTP + Formate <=> dCTP + CO2 + H2O (R11636, EC 1.1.98.6). Catalysed by ribonucleoside-triphosphate reductase (formate): nrdD1.
- D-Lysine <=> 6-Amino-2-oxohexanoate. D-Lysine + 2-Oxo acid <=> 6-Amino-2-oxohexanoate + D-Amino acid (R02851, EC 2.6.1.21). Catalysed by D-alanine transaminase: CFV97608_0609.
- L-Serine <=> 5,10-Methylenetetrahydromethanopterin. L-Serine + 5,6,7,8-Tetrahydromethanopterin <=> 5,10-Methylenetetrahydromethanopterin + Glycine + H2O (R09099, EC 2.1.2.1). Catalysed by glycine hydroxymethyltransferase: glyA.
- Chitobiose <=> N-Acetyl-D-glucosamine. Chitobiose + H2O <=> 2 N-Acetyl-D-glucosamine (R00022, EC 3.2.1.52). Catalysed by beta-N-acetylhexosaminidase: CFV97608_0842.
- Uroporphyrinogen I <=> Coproporphyrinogen I. Uroporphyrinogen I <=> Coproporphyrinogen I + 4 CO2 (R04972, EC 4.1.1.37). Catalysed by uroporphyrinogen decarboxylase: hemE.
- Hydroxyproline <=> L-1-Pyrroline-3-hydroxy-5-carboxylate. Hydroxyproline + NAD+ <=> L-1-Pyrroline-3-hydroxy-5-carboxylate + NADH + H+ (R03291, EC 1.5.1.2). Catalysed by pyrroline-5-carboxylate reductase: proC.
- Hydroxyproline <=> L-1-Pyrroline-3-hydroxy-5-carboxylate. Hydroxyproline + NADP+ <=> L-1-Pyrroline-3-hydroxy-5-carboxylate + NADPH + H+ (R03293, EC 1.5.1.2). Catalysed by pyrroline-5-carboxylate reductase: proC.
- alpha-D-Ribose 1-phosphate <=> D-Ribose 5-phosphate (R01057, EC 5.4.2.2). Catalysed by phosphomannomutase / phosphoglucomutase: CFV97608_0103.
- UMP <=> UTP. UTP + H2O <=> UMP + Diphosphate (R00662, EC 3.6.1.-). Catalysed by nucleoside triphosphate pyrophosphatase: maf.
- UMP <=> Uridine. UMP + H2O <=> Uridine + Orthophosphate (R00963, EC 3.1.3.5). Catalysed by 5'/3'-nucleotidase: surE; 5'-nucleotidase / UDP-sugar diphosphatase: ushA.
- UMP <=> Uracil. UMP + Diphosphate <=> Uracil + 5-Phospho-alpha-D-ribose 1-diphosphate (R00966, EC 2.4.2.9). Catalysed by uracil phosphoribosyltransferase: upp (CFV97608_1692).
- Thiamin diphosphate <=> Thiamin triphosphate. Thiamin diphosphate + ADP <=> Thiamin triphosphate + AMP (R11319, EC 2.7.4.3). Catalysed by adenylate kinase: adk.
- 2-Polyprenyl-6-methoxy-1,4-benzoquinone <=> 2-Polyprenyl-3-methyl-6-methoxy-1,4-benzoquinone. 2-Polyprenyl-6-methoxy-1,4-benzoquinone + S-Adenosyl-L-methionine <=> 2-Polyprenyl-3-methyl-6-methoxy-1,4-benzoquinone + S-Adenosyl-L-homocysteine (R08774). Catalysed by demethylmenaquinone methyltransferase / 2-methoxy-6-polyprenyl-1,4-benzoquinol methylase: ubiE.
- Carboxynorspermidine <=> Norspermidine. Carboxynorspermidine <=> Norspermidine + CO2 (R09082, EC 4.1.1.96). Catalysed by carboxynorspermidine decarboxylase: nspC (CFV97608_0339).
- meso-2,6-Diaminoheptanedioate <=> UDP-N-acetylmuramoyl-L-alanyl-gamma-D-glutamyl-meso-2,6-diaminopimelate. ATP + UDP-N-acetylmuramoyl-L-alanyl-D-glutamate + meso-2,6-Diaminoheptanedioate <=> ADP + Orthophosphate + UDP-N-acetylmuramoyl-L-alanyl-gamma-D-glutamyl-meso-2,6-diaminopimelate (R02788, EC 6.3.2.13). Catalysed by UDP-N-acetylmuramoyl-L-alanyl-D-glutamate--2,6-diaminopimelate ligase: murE (CFV97608_0063).
- UDP-N-acetylmuramoyl-L-alanyl-gamma-D-glutamyl-meso-2,6-diaminopimelate <=> UDP-N-acetylmuramoyl-L-alanyl-D-glutamyl-6-carboxy-L-lysyl-D-alanyl-D-alanine. ATP + UDP-N-acetylmuramoyl-L-alanyl-gamma-D-glutamyl-meso-2,6-diaminopimelate + D-Alanyl-D-alanine <=> ADP + Orthophosphate + UDP-N-acetylmuramoyl-L-alanyl-D-glutamyl-6-carboxy-L-lysyl-D-alanyl-D-alanine (R04617, EC 6.3.2.10). Catalysed by UDP-N-acetylmuramoyl-tripeptide--D-alanyl-D-alanine ligase: murF (CFV97608_0876).
- UDP-N-acetylmuramoyl-L-alanyl-D-glutamyl-6-carboxy-L-lysyl-D-alanyl-D-alanine <=> Undecaprenyl-diphospho-N-acetylmuramoyl-L-alanyl-D-glutamyl-meso-2,6-diaminopimeloyl-D-alanyl-D-alanine. UDP-N-acetylmuramoyl-L-alanyl-D-glutamyl-6-carboxy-L-lysyl-D-alanyl-D-alanine + di-trans,poly-cis-Undecaprenyl phosphate <=> UMP + Undecaprenyl-diphospho-N-acetylmuramoyl-L-alanyl-D-glutamyl-meso-2,6-diaminopimeloyl-D-alanyl-D-alanine (R05630, EC 2.7.8.13). Catalysed by phospho-N-acetylmuramoyl-pentapeptide-transferase: mraY (CFV97608_1498).
- Undecaprenyl-diphospho-N-acetylmuramoyl-L-alanyl-D-glutamyl-meso-2,6-diaminopimeloyl-D-alanyl-D-alanine <=> Undecaprenyl-diphospho-N-acetylmuramoyl-(N-acetylglucosamine)-L-alanyl-D-glutamyl-meso-2,6-diaminopimeloyl-D-alanyl-D-alanine. Undecaprenyl-diphospho-N-acetylmuramoyl-L-alanyl-D-glutamyl-meso-2,6-diaminopimeloyl-D-alanyl-D-alanine + UDP-N-acetyl-alpha-D-glucosamine <=> Undecaprenyl-diphospho-N-acetylmuramoyl-(N-acetylglucosamine)-L-alanyl-D-glutamyl-meso-2,6-diaminopimeloyl-D-alanyl-D-alanine + UDP (R05032, EC 2.4.1.227). Catalysed by UDP-N-acetylglucosamine--N-acetylmuramyl-(pentapeptide) pyrophosphoryl-undecaprenol N-acetylglucosamine transferase: murG (CFV97608_0910).
- 3-Indoleacetonitrile <=> Indole-3-acetate. 3-Indoleacetonitrile + 2 H2O <=> Indole-3-acetate + Ammonia (R03093, EC 3.5.5.1). Catalysed by nitrilase: CFV97608_0661.
- 3-Hydroxyanthranilate <=> Cinnavalininate. 2 3-Hydroxyanthranilate + 4 Oxygen <=> Cinnavalininate + 2 Superoxide + 2 Hydrogen peroxide + 2 H+ (R02670, EC 1.11.1.6). Catalysed by catalase: katA (CFV97608_1112).
- Nicotinate D-ribonucleotide <=> Nicotinate D-ribonucleoside. Nicotinate D-ribonucleotide + H2O <=> Nicotinate D-ribonucleoside + Orthophosphate (R03346, EC 3.1.3.5). Catalysed by 5'/3'-nucleotidase: surE; 5'-nucleotidase / UDP-sugar diphosphatase: ushA.
- NAD+ <=> NADP+. ATP + NAD+ <=> ADP + NADP+ (R00104, EC 2.7.1.23). Catalysed by NAD+ kinase: ppnK (CFV97608_1247).
- dGDP <=> dGTP. dGTP + Pyruvate <=> dGDP + Phosphoenolpyruvate (R01858, EC 2.7.1.40). Catalysed by pyruvate kinase: pykF.
- dGDP <=> dGMP. ATP + dGMP <=> ADP + dGDP (R02090, EC 2.7.4.8). Catalysed by guanylate kinase: gmk.
- L-Alanine <=> D-Alanine (R00401, EC 5.1.1.1). Catalysed by alanine racemase: alr (CFV97608_1714).
- Formate <=> CO2. Formate + NAD+ <=> H+ + CO2 + NADH (R00519, EC 1.17.1.9). Catalysed by formate dehydrogenase major subunit: fdhE (CFV97608_1675); formate dehydrogenase iron-sulfur subunit: fdhF (CFV97608_1674); formate dehydrogenase subunit gamma: fdhC (CFV97608_1617).
- D-Arginine <=> 5-Guanidino-2-oxopentanoate. D-Arginine + 2-Oxo acid <=> 5-Guanidino-2-oxopentanoate + D-Amino acid (R02924, EC 2.6.1.21). Catalysed by D-alanine transaminase: CFV97608_0609.
- Indole <=> L-Tryptophan. L-Serine + Indole <=> L-Tryptophan + H2O (R00674, EC 4.2.1.20). Catalysed by tryptophan synthase alpha chain: trpA; tryptophan synthase beta chain: trpB.
- O-Phospho-L-serine <=> L-Cysteine. O-Phospho-L-serine + Hydrogen sulfide <=> L-Cysteine + Orthophosphate (R07274, EC 2.5.1.47). Catalysed by cysteine synthase: cysK.
- dTTP <=> dTMP. dTTP + H2O <=> dTMP + Diphosphate (R11323, EC 3.6.1.-). Catalysed by nucleoside triphosphate pyrophosphatase: maf.
- Thymidine <=> dTMP. dTMP + H2O <=> Thymidine + Orthophosphate (R01569, EC 3.1.3.5). Catalysed by 5'/3'-nucleotidase: surE; 5'-nucleotidase / UDP-sugar diphosphatase: ushA.
- 7,8-Diaminononanoate <=> 8-Amino-7-(carboxyamino)nonanoate. 7,8-Diaminononanoate + CO2 <=> 8-Amino-7-(carboxyamino)nonanoate (R12933, EC 6.3.3.3). Catalysed by dethiobiotin synthetase: bioD.
- Biotin <=> Biotinyl-5'-AMP. ATP + Biotin <=> Diphosphate + Biotinyl-5'-AMP (R01074, EC 6.3.4.15). Catalysed by BirA family transcriptional regulator, biotin operon repressor / biotin---[acetyl-CoA-carboxylase] ligase: birA (CFV97608_1667).
- Biotinyl-5'-AMP <=> Holo-[carboxylase]. Biotinyl-5'-AMP + Apo-[carboxylase] <=> AMP + Holo-[carboxylase] (R05145, EC 6.3.4.15). Catalysed by BirA family transcriptional regulator, biotin operon repressor / biotin---[acetyl-CoA-carboxylase] ligase: birA.
- HCO3- <=> CO2. HCO3- + H+ <=> CO2 + H2O (R10092, EC 4.2.1.1). Catalysed by carbonic anhydrase: cynT (CFV97608_1861).
- Reduced FMN <=> Prenylated FMNH2. Dimethylallyl phosphate + Reduced FMN <=> Prenylated FMNH2 + Orthophosphate (R11225, EC 2.5.1.129). Catalysed by flavin prenyltransferase: ubiX.
- Trimethylamine <=> Trimethylamine N-oxide. Trimethylamine + 2 Ferricytochrome c + H2O <=> Trimethylamine N-oxide + 2 Ferrocytochrome c + 2 H+ (R02560, EC 1.7.2.3). Catalysed by trimethylamine-N-oxide reductase (cytochrome c): CFV97608_0429.
- Molybdoenzyme molybdenum cofactor <=> Guanylyl molybdenum cofactor. Molybdoenzyme molybdenum cofactor + GTP <=> Guanylyl molybdenum cofactor + Diphosphate (R11581, EC 2.7.7.77). Catalysed by molybdenum cofactor guanylyltransferase: mobA (CFV97608_0199).
- Propanoate <=> Propanoyl phosphate. ATP + Propanoate <=> ADP + Propanoyl phosphate (R01353, EC 2.7.2.1). Catalysed by acetate kinase: ackA.
- Agmatine <=> N-Carbamoylputrescine. Agmatine + H2O <=> N-Carbamoylputrescine + Ammonia (R01416, EC 3.5.3.12). Catalysed by agmatine deiminase: aguA (CFV97608_0575).
- N-Carbamoylputrescine <=> Putrescine. N-Carbamoylputrescine + H2O <=> Putrescine + CO2 + Ammonia (R01152, EC 3.5.1.53). Catalysed by N-carbamoylputrescine amidase: aguB (CFV97608_0577).
- Carboxyspermidine <=> Spermidine. Carboxyspermidine <=> Spermidine + CO2 (R09081, EC 4.1.1.96). Catalysed by carboxynorspermidine decarboxylase: nspC.
- Agmatine <=> N1-[(S)-3-amino-3-carboxypropyl]agmatine. N1-[(S)-3-amino-3-carboxypropyl]agmatine + NADP+ + H2O <=> Agmatine + L-Aspartate 4-semialdehyde + NADPH + H+ (R13291, EC 1.5.1.55). Catalysed by carboxyaminopropylagmatine dehydrogenase: CFV97608_0286.
- N1-[(S)-3-amino-3-carboxypropyl]agmatine <=> N1-(3-Aminopropyl)agmatine. N1-[(S)-3-amino-3-carboxypropyl]agmatine <=> N1-(3-Aminopropyl)agmatine + CO2 (R13284, EC 4.1.1.127). Catalysed by carboxyaminopropylagmatine decarboxylase: nspC.
- L-Glutamate 5-semialdehyde <=> L-Glutamate. L-Glutamate 5-semialdehyde + NAD+ + H2O <=> L-Glutamate + NADH + H+ (R00245, EC 1.2.1.88). Catalysed by RHH-type transcriptional regulator, proline utilization regulon repressor / proline dehydrogenase / delta 1-pyrroline-5-carboxylate dehydrogenase: putA.
- 3'-Phosphoadenylyl sulfate <=> Adenylyl sulfate. 3'-Phosphoadenylyl sulfate + H2O <=> Adenylyl sulfate + Orthophosphate (R00508, EC 3.1.3.7). Catalysed by 3'(2'), 5'-bisphosphate nucleotidase: cysQ (CFV97608_0182).
- sn-Glycerol 3-phosphate <=> Glycerone phosphate. sn-Glycerol 3-phosphate + NAD+ <=> Glycerone phosphate + NADH + H+ (R00842, EC 1.1.1.94). Catalysed by glycerol-3-phosphate dehydrogenase (NAD(P)+): gpsA (CFV97608_0841).
- sn-Glycerol 3-phosphate <=> Glycerone phosphate. sn-Glycerol 3-phosphate + NADP+ <=> Glycerone phosphate + NADPH + H+ (R00844, EC 1.1.1.94). Catalysed by glycerol-3-phosphate dehydrogenase (NAD(P)+): gpsA.
- sn-Glycerol 3-phosphate <=> 1-Acyl-sn-glycerol 3-phosphate. Acyl phosphate + sn-Glycerol 3-phosphate <=> 1-Acyl-sn-glycerol 3-phosphate + Orthophosphate (R12241, EC 2.3.1.275). Catalysed by acyl phosphate:glycerol-3-phosphate acyltransferase: plsY (CFV97608_0242).
- 1,2-Diacyl-sn-glycerol <=> Phosphatidate. ATP + 1,2-Diacyl-sn-glycerol <=> ADP + Phosphatidate (R02240, EC 2.7.1.107). Catalysed by diacylglycerol kinase (ATP): dgkA (CFV97608_1850).
- 1-Aminocyclopropane-1-carboxylate <=> 2-Oxobutanoate. 1-Aminocyclopropane-1-carboxylate + H2O <=> 2-Oxobutanoate + Ammonia (R00997, EC 3.5.99.7). Catalysed by 1-aminocyclopropane-1-carboxylate deaminase: CFV97608_0562.
- CDP-diacylglycerol <=> Phosphatidylglycerophosphate. CDP-diacylglycerol + sn-Glycerol 3-phosphate <=> CMP + Phosphatidylglycerophosphate (R01801, EC 2.7.8.5). Catalysed by CDP-diacylglycerol---glycerol-3-phosphate 3-phosphatidyltransferase: pgsA (CFV97608_0846).
- Phosphatidylglycerophosphate <=> Phosphatidylglycerol. Phosphatidylglycerophosphate + H2O <=> Phosphatidylglycerol + Orthophosphate (R02029, EC 3.1.3.27). Catalysed by phosphatidylglycerophosphatase A: pgpA (CFV97608_0407).
- D-Glucose 6-phosphate <=> D-Fructose 6-phosphate (R00771, EC 5.3.1.9). Catalysed by glucose-6-phosphate isomerase: pgi.
- D-Ornithine <=> 5-Amino-2-oxopentanoic acid. D-Ornithine + 2-Oxo acid <=> 5-Amino-2-oxopentanoic acid + D-Amino acid (R02459, EC 2.6.1.21). Catalysed by D-alanine transaminase: CFV97608_0609.
- Cys-Gly <=> Glycine + L-Cysteine. Cys-Gly + H2O <=> L-Cysteine + Glycine (R00899, EC 3.4.11.1, 3.4.13.-). Catalysed by leucyl aminopeptidase: CFV97608_1219; dipeptidase D: CFV97608_1127.
- R-S-Cysteinylglycine <=> S-Substituted L-cysteine. R-S-Cysteinylglycine + H2O <=> S-Substituted L-cysteine + Glycine (R04951, EC 3.4.11.1, 3.4.13.-). Catalysed by leucyl aminopeptidase: CFV97608_1219; dipeptidase D: CFV97608_1127.
- Nitroalkane <=> Nitrite. Ethylnitronate + Oxygen + Reduced FMN <=> Acetaldehyde + Nitrite + FMN + H2O (R00025, EC 1.13.12.16). Catalysed by nitronate monooxygenase: npd (CFV97608_1262).
- L-Asparagine <=> L-Aspartate. L-Asparagine + H2O <=> L-Aspartate + Ammonia (R00485, EC 3.5.1.1). Catalysed by L-asparaginase: ansB (CFV97608_1081).
- Nitrile <=> Ammonia. Nitrile + 2 H2O <=> Carboxylate + Ammonia (R00540, EC 3.5.5.1). Catalysed by nitrilase: CFV97608_0661.
- L-Asparagine <=> L-Aspartate. ATP + L-Aspartate + L-Glutamine + H2O <=> AMP + Diphosphate + L-Asparagine + L-Glutamate (R00578, EC 6.3.5.4). Catalysed by asparagine synthase (glutamine-hydrolysing): CFV97608_1738, CFV97608_1744.
- ITP <=> IMP. ITP + H2O <=> IMP + Diphosphate (R00720, EC 3.6.1.66). Catalysed by XTP/dITP diphosphohydrolase: CFV97608_0276.
- ITP <=> IDP. ATP + IDP <=> ADP + ITP (R00722, EC 2.7.4.6). Catalysed by nucleoside-diphosphate kinase: ndk.
- O-Acetyl-L-homoserine <=> L-Homocysteine. O-Acetyl-L-homoserine + Hydrogen sulfide <=> L-Homocysteine + Acetate (R01287, EC 2.5.1.49). Catalysed by O-acetylhomoserine (thiol)-lyase: metY.
- Acyl-[acyl-carrier protein] <=> trans-2,3-Dehydroacyl-[acyl-carrier protein]. Acyl-[acyl-carrier protein] + NADP+ <=> trans-2,3-Dehydroacyl-[acyl-carrier protein] + NADPH + H+ (R01404, EC 1.3.1.10). Catalysed by enoyl-[acyl-carrier protein] reductase I: fabI.
- 2-Dehydro-3-deoxy-D-xylonate <=> Pyruvate. 2-Dehydro-3-deoxy-D-xylonate <=> Pyruvate + Glycolaldehyde (R01782, EC 4.1.2.28). Catalysed by 2-dehydro-3-deoxy-D-pentonate aldolase: dapA2 (CFV97608_1117).
- Deoxycytidine <=> dCMP. dCMP + H2O <=> Deoxycytidine + Orthophosphate (R01664, EC 3.1.3.5). Catalysed by 5'/3'-nucleotidase: surE; 5'-nucleotidase / UDP-sugar diphosphatase: ushA.
- (R)-S-Lactoylglutathione <=> (R)-Lactate. (R)-S-Lactoylglutathione + H2O <=> Glutathione + (R)-Lactate (R01736, EC 3.1.2.6). Catalysed by hydroxyacylglutathione hydrolase: CFV97608_1130.
- O-Acetyl-L-homoserine <=> L-Homoserine. Acetyl-CoA + L-Homoserine <=> CoA + O-Acetyl-L-homoserine (R01776, EC 2.3.1.31). Catalysed by homoserine O-acetyltransferase/O-succinyltransferase: metX.
- O-Acetyl-L-homoserine <=> L-Homocysteine. O-Acetyl-L-homoserine + Thiosulfate + Thioredoxin + H+ <=> L-Homocysteine + Sulfite + Thioredoxin disulfide + Acetate (R02026). Catalysed by O-acetylhomoserine (thiol)-lyase: metY.
- (S)-Lactaldehyde <=> (S)-Lactate. (S)-Lactaldehyde + NAD+ + H2O <=> (S)-Lactate + NADH + H+ (R01446, EC 1.2.1.22). Catalysed by lactaldehyde dehydrogenase / glycolaldehyde dehydrogenase: aldA.
- Nicotinamide-beta-riboside <=> Nicotinamide D-ribonucleotide. Nicotinamide D-ribonucleotide + H2O <=> Nicotinamide-beta-riboside + Orthophosphate (R02323, EC 3.1.3.5). Catalysed by 5'/3'-nucleotidase: surE; 5'-nucleotidase / UDP-sugar diphosphatase: ushA.
- Nicotinamide D-ribonucleotide <=> NAD+. ATP + Nicotinamide D-ribonucleotide <=> Diphosphate + NAD+ (R00137, EC 2.7.7.18). Catalysed by nicotinate-nucleotide adenylyltransferase: nadD.
- Nicotinamide D-ribonucleotide <=> Nicotinamide. Nicotinamide D-ribonucleotide + Diphosphate <=> Nicotinamide + 5-Phospho-alpha-D-ribose 1-diphosphate (R01271, EC 2.4.2.12). Catalysed by nicotinamide phosphoribosyltransferase: nadV (CFV97608_0021).
- Nicotinamide D-ribonucleotide <=> Nicotinate D-ribonucleotide. Nicotinamide D-ribonucleotide + H2O <=> Nicotinate D-ribonucleotide + Ammonia (R02322, EC 3.5.1.42). Catalysed by nicotinamide-nucleotide amidase: cinA (CFV97608_0654).
- Deoxyuridine <=> dUMP. dUMP + H2O <=> Deoxyuridine + Orthophosphate (R02102, EC 3.1.3.5). Catalysed by 5'/3'-nucleotidase: surE; 5'-nucleotidase / UDP-sugar diphosphatase: ushA.
- beta-D-Fructose 6-phosphate <=> alpha-D-Glucose 6-phosphate. alpha-D-Glucose 6-phosphate <=> beta-D-Fructose 6-phosphate (R02740, EC 5.3.1.9). Catalysed by glucose-6-phosphate isomerase: pgi.
- 3-Oxoacyl-[acyl-carrier protein] <=> (3R)-3-Hydroxyacyl-[acyl-carrier protein]. (3R)-3-Hydroxyacyl-[acyl-carrier protein] + NADP+ <=> 3-Oxoacyl-[acyl-carrier protein] + NADPH + H+ (R02767, EC 1.1.1.100). Catalysed by 3-oxoacyl-[acyl-carrier protein] reductase: fabG.
- (3R)-3-Hydroxyacyl-[acyl-carrier protein] <=> trans-2,3-Dehydroacyl-[acyl-carrier protein]. (3R)-3-Hydroxyacyl-[acyl-carrier protein] <=> trans-2,3-Dehydroacyl-[acyl-carrier protein] + H2O (R10208, EC 4.2.1.59). Catalysed by 3-hydroxyacyl-[acyl-carrier-protein] dehydratase: fabZ.
- UDP-N-acetylmuramoyl-L-alanine <=> UDP-N-acetylmuramoyl-L-alanyl-D-glutamate. ATP + UDP-N-acetylmuramoyl-L-alanine + D-Glutamate <=> ADP + Orthophosphate + UDP-N-acetylmuramoyl-L-alanyl-D-glutamate (R02783, EC 6.3.2.9). Catalysed by UDP-N-acetylmuramoylalanine--D-glutamate ligase: murD (CFV97608_1497).
- UDP-N-acetylmuramoyl-L-alanyl-gamma-D-glutamyl-L-lysine <=> UDPMurNAc(oyl-L-Ala-D-gamma-Glu-L-Lys-D-Ala-D-Ala). ATP + UDP-N-acetylmuramoyl-L-alanyl-gamma-D-glutamyl-L-lysine + D-Alanyl-D-alanine <=> ADP + Orthophosphate + UDPMurNAc(oyl-L-Ala-D-gamma-Glu-L-Lys-D-Ala-D-Ala) (R04573, EC 6.3.2.10). Catalysed by UDP-N-acetylmuramoyl-tripeptide--D-alanyl-D-alanine ligase: murF.
- UDPMurNAc(oyl-L-Ala-D-gamma-Glu-L-Lys-D-Ala-D-Ala) <=> MurAc(oyl-L-Ala-D-gamma-Glu-L-Lys-D-Ala-D-Ala)-diphospho-undecaprenol. UDPMurNAc(oyl-L-Ala-D-gamma-Glu-L-Lys-D-Ala-D-Ala) + di-trans,poly-cis-Undecaprenyl phosphate <=> UMP + MurAc(oyl-L-Ala-D-gamma-Glu-L-Lys-D-Ala-D-Ala)-diphospho-undecaprenol (R05629, EC 2.7.8.13). Catalysed by phospho-N-acetylmuramoyl-pentapeptide-transferase: mraY.
- MurAc(oyl-L-Ala-D-gamma-Glu-L-Lys-D-Ala-D-Ala)-diphospho-undecaprenol <=> Undecaprenyl-diphospho-N-acetylmuramoyl-(N-acetylglucosamine)-L-alanyl-gamma-D-glutamyl-L-lysyl-D-alanyl-D-alanine. MurAc(oyl-L-Ala-D-gamma-Glu-L-Lys-D-Ala-D-Ala)-diphospho-undecaprenol + UDP-N-acetyl-alpha-D-glucosamine <=> Undecaprenyl-diphospho-N-acetylmuramoyl-(N-acetylglucosamine)-L-alanyl-gamma-D-glutamyl-L-lysyl-D-alanyl-D-alanine + UDP (R05662, EC 2.4.1.227). Catalysed by UDP-N-acetylglucosamine--N-acetylmuramyl-(pentapeptide) pyrophosphoryl-undecaprenol N-acetylglucosamine transferase: murG.
- XTP <=> Xanthosine 5'-phosphate. XTP + H2O <=> Xanthosine 5'-phosphate + Diphosphate (R02720, EC 3.6.1.66). Catalysed by XTP/dITP diphosphohydrolase: CFV97608_0276.
- Pantetheine <=> Pantetheine 4'-phosphate. ATP + Pantetheine <=> ADP + Pantetheine 4'-phosphate (R02971, EC 2.7.1.33). Catalysed by type III pantothenate kinase: coaX.
- UDP-N-acetylmuramoyl-L-alanine <=> UDP-N-acetylmuramate. ATP + UDP-N-acetylmuramate + L-Alanine <=> ADP + Orthophosphate + UDP-N-acetylmuramoyl-L-alanine (R03193, EC 6.3.2.8). Catalysed by UDP-N-acetylmuramate--alanine ligase: murC (CFV97608_0662).
- 3'-AMP <=> Adenosine. 3'-AMP + H2O <=> Adenosine + Orthophosphate (R01562, EC 3.1.3.6). Catalysed by 5'/3'-nucleotidase: surE.
- 3'-UMP <=> Uridine. 3'-UMP + H2O <=> Uridine + Orthophosphate (R01877, EC 3.1.3.6). Catalysed by 5'/3'-nucleotidase: surE.
- Carbamate <=> Carbamoyl phosphate. ATP + Carbamate <=> ADP + Carbamoyl phosphate (R01395, EC 6.3.5.5). Catalysed by carbamoyl-phosphate synthase large subunit: carB; carbamoyl-phosphate synthase small subunit: carA.
- D-Allose 6-phosphate <=> D-Allulose 6-phosphate (R09030, EC 5.3.1.6). Catalysed by ribose 5-phosphate isomerase B: rpiB.
- Hydrogen selenide <=> Selenophosphoric acid. ATP + Hydrogen selenide + H2O <=> AMP + Selenophosphoric acid + Orthophosphate (R03595, EC 2.7.9.3). Catalysed by selenide, water dikinase: selD (CFV97608_0341).
- Selenophosphoric acid <=> L-Selenocysteinyl-tRNA(Sec). L-Seryl-tRNA(Sec) + Selenophosphoric acid <=> L-Selenocysteinyl-tRNA(Sec) + Orthophosphate (R08219, EC 2.9.1.1). Catalysed by L-seryl-tRNA(Ser) seleniumtransferase: selA (CFV97608_1679).
- Glutaminyl-tRNA <=> L-Glutamyl-tRNA(Gln). Glutaminyl-tRNA + L-Glutamate + Orthophosphate + ADP <=> L-Glutamyl-tRNA(Gln) + L-Glutamine + ATP + H2O (R03905, EC 6.3.5.7). Catalysed by aspartyl-tRNA(Asn)/glutamyl-tRNA(Gln) amidotransferase subunit A: gatA (CFV97608_0657); aspartyl-tRNA(Asn)/glutamyl-tRNA(Gln) amidotransferase subunit B: gatB (CFV97608_0840); aspartyl-tRNA(Asn)/glutamyl-tRNA(Gln) amidotransferase subunit C: gatC (CFV97608_1198).
- L-Glutamyl-tRNA(Gln) <=> L-Glutamate. ATP + L-Glutamate + tRNA(Gln) <=> AMP + Diphosphate + L-Glutamyl-tRNA(Gln) (R03651, EC 6.1.1.24). Catalysed by nondiscriminating glutamyl-tRNA synthetase: gltX1.
- 3'-CMP <=> Cytidine. 3'-CMP + H2O <=> Cytidine + Orthophosphate (R02370, EC 3.1.3.6). Catalysed by 5'/3'-nucleotidase: surE.
- Selenohomocysteine <=> L-Selenomethionine. Selenohomocysteine + 5-Methyltetrahydropteroyltri-L-glutamate <=> L-Selenomethionine + Tetrahydropteroyltri-L-glutamate (R09365, EC 2.1.1.14). Catalysed by 5-methyltetrahydropteroyltriglutamate--homocysteine methyltransferase: metE.
- L-Selenomethionine <=> Selenomethionyl-tRNA(Met). ATP + L-Selenomethionine + tRNA(Met) <=> AMP + Diphosphate + Selenomethionyl-tRNA(Met) (R04773, EC 6.1.1.10). Catalysed by methionyl-tRNA synthetase: metS (CFV97608_0861).
- Guanosine 3'-phosphate <=> Guanosine. Guanosine 3'-phosphate + H2O <=> Guanosine + Orthophosphate (R02148, EC 3.1.3.6). Catalysed by 5'/3'-nucleotidase: surE.
- L-Allothreonine <=> L-2-Amino-3-oxobutanoic acid. L-Allothreonine + NADP+ <=> L-2-Amino-3-oxobutanoic acid + NADPH + H+ (R10851, EC 1.1.1.381). Catalysed by 3-hydroxy acid dehydrogenase / malonic semialdehyde reductase: CFV97608_1035.
- (S)-2-Aminobutanoate <=> 2-Oxobutanoate. (S)-2-Aminobutanoate + 2-Oxoglutarate <=> 2-Oxobutanoate + L-Glutamate (R10991, EC 2.6.1.42). Catalysed by branched-chain amino acid aminotransferase: ilvE.
- H. pylori KDO2-lipid IVA <=> Stearoyl-KDO2-lipid IVA. Octadecanoyl-[acyl-carrier protein] + H. pylori KDO2-lipid IVA <=> Stearoyl-KDO2-lipid IVA + Acyl-carrier protein (R12193, EC 2.3.1.-). Catalysed by Kdo2-lipid IVA lauroyltransferase/acyltransferase: waaM.
- Acyl-[acyl-carrier protein] <=> Acyl phosphate. Acyl-[acyl-carrier protein] + Orthophosphate <=> Acyl phosphate + Acyl-carrier protein (R12240, EC 2.3.1.274). Catalysed by phosphate acyltransferase: plsX (CFV97608_0238).
- beta-L-Fucopyranose <=> L-Fucono-1,5-lactone. beta-L-Fucopyranose + NADP+ <=> L-Fucono-1,5-lactone + NADPH + H+ (R13105, EC 1.1.1.435). Catalysed by L-fucose dehydrogenase: CFV97608_1119.
- Acyl-[acyl-carrier protein] + Malonyl-[acyl-carrier protein] <=> 3-Oxoacyl-[acyl-carrier protein] + CO2 + Acyl-carrier protein (R02768, EC 2.3.1.179). Catalysed by 3-oxoacyl-[acyl-carrier-protein] synthase II: fabF.

Other genes on the map
- ccoN (CFV97608_0378): cytochrome c oxidase, cbb3-type, subunit I [K00404; EC 7.1.1.9]
- ccoO (CFV97608_0379): cytochrome c oxidase, cbb3-type, subunit II [K00405]
- ccoP (CFV97608_0381): cytochrome c oxidase, cbb3-type, subunit III [K00406]
- ccoQ (CFV97608_0380): cytochrome c oxidase, cbb3-type, subunit IV [K00407]
- petA (CFV97608_1586): ubiquinol cytochrome c oxidoreductase, 2Fe-2S subunit [K00411; EC 7.1.1.8]
- petB (CFV97608_1587): ubiquinol cytochrome c oxidoreductase, cytochrome b subunit [K00412]
- petC (CFV97608_1588): ubiquinol cytochrome c oxidoreductase, cytochrome c subunit [K00413]
- atpB (CFV97608_0837): ATP synthase, F0 complex, a subunit [K02108]
- atpF (CFV97608_1663): ATP synthase, F0 complex, b subunit [K02109]
- atpF' (CFV97608_1664): ATP synthase, F0 complex, b' subunit [K02109]
- atpE (CFV97608_1432): ATP synthase, F0 complex, c subunit [K02110]
- atpA (CFV97608_1661): ATP synthase, F1 complex, alpha subunit [K02111; EC 7.1.2.2, 7.2.2.1]
- atpD (CFV97608_1659): ATP synthase, F1 complex, beta subunit [K02112; EC 7.1.2.2, 7.2.2.1]
- atpH (CFV97608_1662): ATP synthase, F1 complex, delta subunit [K02113]
- atpC (CFV97608_1658): ATP synthase, F1 complex, epsilon subunit [K02114]
- atpG (CFV97608_1660): ATP synthase, F1 complex, gamma subunit [K02115]
- waaC (CFV97608_1537): heptosyltransferase I [K02841; EC 2.4.99.23]
- waaF (CFV97608_1549): heptosyltransferase II [K02843; EC 2.4.99.24]
- CFV97608_1735: glycosyltransferase, GT9 family [K02843; EC 2.4.99.24]
- CFV97608_1548: glycosyltransferase, GT1 family [K02844; EC 2.4.1.-]
- CFV97608_1547: hypothetical protein [K02847; EC 2.4.99.26]
- waaQ (CFV97608_1540): heptosyltransferase III [K02849; EC 2.4.99.25]
- CFV97608_1546: glycosyltransferase, GT9 family [K02849; EC 2.4.99.25]
- ftsI (CFV97608_0768): cell division protein FtsI / penicillin-binding protein [K03587; EC 3.4.16.4]
- pbpA (CFV97608_1088): penicillin-binding protein 1A [K05366; EC 2.4.99.28, 3.4.16.4]
- pbpC (CFV97608_1234): penicillin-binding protein 2 [K05515; EC 3.4.16.4]
- CFV97608_0215: putative D-alanyl-D-alanine carboxypeptidase VanY [K07260; EC 3.4.17.14]
- CFV97608_1555: cytochrome c553 [K08738]
- CFV97608_1557: cytochrome c553 [K08738]

Modules complete in this genome
- Valine/isoleucine biosynthesis, pyruvate => valine / 2-oxobutanoate => isoleucine (M00019)
- Serine biosynthesis, glycerate-3P => serine (M00020)
- Cysteine biosynthesis, serine => cysteine (M00021)
- Shikimate pathway, phosphoenolpyruvate + erythrose-4P => chorismate (M00022)
- Tryptophan biosynthesis, chorismate => tryptophan (M00023)
- Histidine biosynthesis, PRPP => histidine (M00026)
- Ornithine biosynthesis, glutamate => ornithine (M00028)
- Adenine ribonucleotide biosynthesis, IMP => ADP,ATP (M00049)
- Guanine ribonucleotide biosynthesis, IMP => GDP,GTP (M00050)
- Pyrimidine ribonucleotide biosynthesis, UMP => UDP/UTP,CDP/CTP (M00052)
- Cytochrome c oxidase, cbb3-type (M00156)
- Deoxyribonucleotide biosynthesis, ADP/GDP/CDP/UDP => dATP/dGTP/dCTP/dUTP (M00053)
- beta-Oxidation, acyl-CoA synthesis (M00086)
- CMP-KDO biosynthesis, ribulose-5P => CMP-KDO (M00063)
- ADP-LDmanHep biosynthesis, sedoheptulose-7P => ADP-LDmanHep (M00064)
- NADH:quinone oxidoreductase, prokaryotes (M00144)
- Citrate cycle, first carbon oxidation, oxaloacetate => 2-oxoglutarate (M00010)
- Glycolysis, core module involving three-carbon compounds (M00002)
- Gluconeogenesis, oxaloacetate => fructose-6P (M00003)
- PRPP biosynthesis, ribose-5P => PRPP (M00005)
- Pentose phosphate pathway, non-oxidative phase, fructose-6P => ribose-5P (M00007)
- Proline biosynthesis, glutamate => proline (M00015)
- Lysine biosynthesis, succinyl-DAP pathway, aspartate => lysine (M00016)
- Threonine biosynthesis, aspartate => homoserine => threonine (M00018)
- Coenzyme A biosynthesis, pantothenate => CoA (M00120)
- Heme biosynthesis, plants and bacteria, glutamate => heme (M00121)
- Biotin biosynthesis, pimeloyl-ACP/CoA => biotin (M00123)
- Cytochrome bc1 complex respiratory unit (M00151)
- Dissimilatory nitrate reduction, nitrate => ammonia (M00530)
- Isoleucine biosynthesis, threonine => 2-oxobutanoate => isoleucine (M00570)
- Pimeloyl-ACP biosynthesis, BioC-BioH pathway, malonyl-ACP => pimeloyl-ACP (M00572)
- F-type ATPase, prokaryotes and chloroplasts (M00157)
- Phosphate acetyltransferase-acetate kinase pathway, acetyl-CoA => acetate (M00579)
- Leucine biosynthesis, 2-oxoisovalerate => 2-oxoisocaproate (M00432)
- Fatty acid biosynthesis, initiation (M00082)
- Fatty acid biosynthesis, elongation (M00083)
- Pyruvate oxidation, pyruvate => acetyl-CoA (M00307)
- Phosphatidylethanolamine (PE) biosynthesis, PA => PS => PE (M00093)
- Arginine biosynthesis, ornithine => arginine (M00844)
- Molybdenum cofactor biosynthesis, GTP => molybdenum cofactor (M00880)
- Menaquinone biosynthesis, modified futalosine pathway (M00931)
- Proline degradation, proline => glutamate (M00970)
- UDP-GlcNAc biosynthesis, prokaryotes, Fru-6P => UDP-GlcNAc (M00909)
- UDP-MurNAc biosynthesis, Fru-6P => UDP-MurNAc (M00995)
- PreQ1 biosynthesis, GTP => 7-Aminomethyl-7-deazaguanine (M00988)
- UDP-GlcA/GalA biosynthesis, UDP-Glc => UDP-GlcA => UDP-GalA (M00999)
- UDP-BacNAc4NAc biosynthesis, UDP-GlcNAc => UDP-BacNAc4NAc (M01010)
